Pathway: Nitrogen cycle - Sulfuriferula sp. AH1
KEGG pathway sulf01310
Organism: Sulfuriferula sp. AH1 (Prokaryotes > Bacteria > Betaproteobacteria > Sulfuriferula)
Genes are placed on KEGG's reference pathway by orthology. The organism may not use every step.
Class: Pathway map

Assimilatory nitrate reduction, nitrate => ammonia (module M00531, complete in this genome)
Step 1: Nitrate => Nitrite. Nitrite + Acceptor + H2O <=> Nitrate + Reduced acceptor (R00798, EC 1.7.99.-). Catalysed by assimilatory nitrate reductase catalytic subunit: CAP31_12760.
Step 2: Nitrite => Ammonia. Ammonia + 3 NAD+ + 2 H2O <=> Nitrite + 3 NADH + 3 H+ (R00787, EC 1.7.1.4). Catalysed by nitrite reductase [NAD(P)H] small subunit: CAP31_12740; nitrite reductase [NAD(P)H] large subunit: CAP31_12745. Alternatively: Ammonia + 3 NADP+ + 2 H2O <=> Nitrite + 3 NADPH + 3 H+ (R00789, EC 1.7.1.4). Catalysed by nitrite reductase [NAD(P)H] small subunit: CAP31_12740; nitrite reductase [NAD(P)H] large subunit: CAP31_12745.

Further reactions
Nitrogen => Ammonia. 16 ATP + Nitrogen + 8 Reduced ferredoxin + 8 H+ + 16 H2O <=> 16 Orthophosphate + 16 ADP + 8 Oxidized ferredoxin + 2 Ammonia + Hydrogen (R05185, EC 1.18.6.1). Catalysed by nitrogenase molybdenum-iron protein alpha chain: CAP31_00745; nitrogenase iron protein NifH: CAP31_00740; nitrogenase molybdenum-iron protein beta chain: CAP31_00750.

Modules complete in this genome
Assimilatory nitrate reduction, nitrate => ammonia (M00531)
Nitrogen fixation, nitrogen => ammonia (M00175)
